Pathway: Metabolic pathways - Novosphingobium sp. P6W (part 9 of 9)
KEGG pathway nov01100
Organism: Novosphingobium sp. P6W (Prokaryotes > Bacteria > Alphaproteobacteria > Novosphingobium)
Genes are placed on KEGG's reference pathway by orthology. The organism may not use every step.
Only part of this genome's gene assignments is listed here.

[Further reactions]
- D-Xylose <=> D-Xylonolactone. D-Xylose + NAD+ <=> D-Xylonolactone + NADH + H+ (R01429, EC 1.1.1.175). Catalysed by D-xylose 1-dehydrogenase: TQ38_020675.
- D-Xylonolactone <=> D-Xylonate. D-Xylonolactone + H2O <=> D-Xylonate (R02427, EC 3.1.1.110). Catalysed by xylono-1,5-lactonase: TQ38_020680, TQ38_022630.
- D-Xylonate <=> 2-Dehydro-3-deoxy-D-xylonate. D-Xylonate <=> 2-Dehydro-3-deoxy-D-xylonate + H2O (R02429, EC 4.2.1.82). Catalysed by xylonate dehydratase: TQ38_005065, TQ38_020665, TQ38_022635.
- Cob(I)alamin <=> Cobamide coenzyme. ATP + Cob(I)alamin <=> Triphosphate + Cobamide coenzyme (R01492, EC 2.5.1.17). Catalysed by cob(I)alamin adenosyltransferase: TQ38_001230; cob(I)alamin adenosyltransferase: cobO.
- Deoxycytidine <=> dCMP. dCMP + H2O <=> Deoxycytidine + Orthophosphate (R01664, EC 3.1.3.5). Catalysed by 5'-nucleotidase: TQ38_015615; 5'/3'-nucleotidase: TQ38_006145.
- Pyridoxal <=> Pyridoxine. Pyridoxine + NADP+ <=> Pyridoxal + NADPH + H+ (R01708, EC 1.1.1.65). Catalysed by pyridoxine 4-dehydrogenase: TQ38_027835.
- Pyridoxal <=> Pyridoxamine. Pyridoxamine + H2O + Oxygen <=> Pyridoxal + Ammonia + Hydrogen peroxide (R01710, EC 1.4.3.5). Catalysed by pyridoxamine 5'-phosphate oxidase: pdxH.
- Pyridoxal <=> Pyridoxine. Pyridoxine + Oxygen <=> Pyridoxal + Hydrogen peroxide (R01711, EC 1.4.3.5). Catalysed by pyridoxamine 5'-phosphate oxidase: pdxH.
- (R)-S-Lactoylglutathione <=> (R)-Lactate. (R)-S-Lactoylglutathione + H2O <=> Glutathione + (R)-Lactate (R01736, EC 3.1.2.6). Catalysed by hydroxyacylglutathione hydrolase: TQ38_008040, gloB (TQ38_012265).
- O-Acetyl-L-homoserine <=> L-Homoserine. Acetyl-CoA + L-Homoserine <=> CoA + O-Acetyl-L-homoserine (R01776, EC 2.3.1.31). Catalysed by homoserine O-acetyltransferase/O-succinyltransferase: TQ38_014590.
- Quinate <=> 3-Dehydroquinate. Quinate + PQQ <=> PQQH2 + 3-Dehydroquinate (R01873, EC 1.1.5.8). Catalysed by quinate dehydrogenase (quinone): TQ38_025290.
- D-Glucosamine <=> D-Glucosamine 6-phosphate. ATP + D-Glucosamine <=> ADP + D-Glucosamine 6-phosphate (R01961, EC 2.7.1.8). Catalysed by glucosamine kinase: TQ38_025175.
- Imidazole-4-acetaldehyde <=> Imidazole-4-acetate. Imidazole-4-acetaldehyde + NAD+ + H2O <=> Imidazole-4-acetate + NADH + H+ (R04065, EC 1.2.1.3). Catalysed by aldehyde dehydrogenase (NAD+): TQ38_004985, TQ38_010770, TQ38_015265, TQ38_017455, TQ38_026640.
- N-Methylhistamine <=> Methylimidazole acetaldehyde. N-Methylhistamine + H2O + Oxygen <=> Methylimidazole acetaldehyde + Ammonia + Hydrogen peroxide (R04674, EC 1.4.3.4). Catalysed by monoamine oxidase: TQ38_020790, TQ38_023440.
- Arachidonate <=> Phosphatidylcholine. Phosphatidylcholine + H2O <=> 1-Acyl-sn-glycero-3-phosphocholine + Arachidonate (R01317, EC 3.1.1.4). Catalysed by phospholipase A1/A2: TQ38_017680.
- Nicotinamide-beta-riboside <=> Nicotinamide D-ribonucleotide. Nicotinamide D-ribonucleotide + H2O <=> Nicotinamide-beta-riboside + Orthophosphate (R02323, EC 3.1.3.5). Catalysed by 5'-nucleotidase: TQ38_015615; 5'/3'-nucleotidase: TQ38_006145.
- Nicotinamide D-ribonucleotide <=> NAD+. NAD+ + H2O <=> AMP + Nicotinamide D-ribonucleotide (R00103, EC 3.6.1.22, 3.6.1.9). Catalysed by NAD+ diphosphatase: TQ38_014880; nucleoside triphosphate diphosphatase: TQ38_009430.
- Nicotinamide D-ribonucleotide <=> NAD+. ATP + Nicotinamide D-ribonucleotide <=> Diphosphate + NAD+ (R00137, EC 2.7.7.18). Catalysed by nicotinate-nucleotide adenylyltransferase: TQ38_000440.
- Nicotinamide D-ribonucleotide <=> Nicotinate D-ribonucleotide. Nicotinamide D-ribonucleotide + H2O <=> Nicotinate D-ribonucleotide + Ammonia (R02322, EC 3.5.1.42). Catalysed by nicotinamide-nucleotide amidase: TQ38_009480.
- L-Rhamnose <=> L-Rhamnulose (R02437, EC 5.3.1.14). Catalysed by L-rhamnose isomerase / sugar isomerase: TQ38_019065, TQ38_027605.
- 2,4-Diketo-3-deoxy-L-fuconate <=> (S)-Lactate. 2,4-Diketo-3-deoxy-L-fuconate + H2O <=> (S)-Lactate + Pyruvate (R10691, EC 3.7.1.26). Catalysed by 2,4-didehydro-3-deoxy-L-rhamnonate hydrolase: TQ38_019190.
- Deoxycytidine <=> Deoxyuridine. Deoxycytidine + H2O <=> Deoxyuridine + Ammonia (R02485, EC 3.5.4.5). Catalysed by cytidine deaminase: TQ38_005925.
- Deoxyuridine <=> dUMP. ATP + Deoxyuridine <=> ADP + dUMP (R02099, EC 2.7.1.21). Catalysed by thymidine kinase: TQ38_004350.
- Deoxyuridine <=> dUMP. dUMP + H2O <=> Deoxyuridine + Orthophosphate (R02102, EC 3.1.3.5). Catalysed by 5'-nucleotidase: TQ38_015615; 5'/3'-nucleotidase: TQ38_006145.
- (R)-Lactaldehyde <=> Methylglyoxal. (R)-Lactaldehyde + NAD+ <=> Methylglyoxal + NADH + H+ (R02527, EC 1.1.1.79). Catalysed by glyoxylate/hydroxypyruvate reductase: TQ38_017405.
- (R)-S-Lactoylglutathione <=> Methylglyoxal. (R)-S-Lactoylglutathione <=> Glutathione + Methylglyoxal (R02530, EC 4.4.1.5). Catalysed by lactoylglutathione lyase: TQ38_006320, TQ38_022705, TQ38_027165.
- beta-D-Fructose 6-phosphate <=> alpha-D-Glucose 6-phosphate. alpha-D-Glucose 6-phosphate <=> beta-D-Fructose 6-phosphate (R02740, EC 5.3.1.9). Catalysed by glucose-6-phosphate isomerase: TQ38_011200.
- 2-Deoxy-D-ribose 5-phosphate <=> Deoxyribose. 2-Deoxy-D-ribose 5-phosphate + ADP <=> Deoxyribose + ATP (R02750, EC 2.7.1.15). Catalysed by ribokinase: TQ38_022415.
- 3-Oxoacyl-[acyl-carrier protein] <=> (3R)-3-Hydroxyacyl-[acyl-carrier protein]. (3R)-3-Hydroxyacyl-[acyl-carrier protein] + NADP+ <=> 3-Oxoacyl-[acyl-carrier protein] + NADPH + H+ (R02767, EC 1.1.1.100). Catalysed by 3-oxoacyl-[acyl-carrier protein] reductase: TQ38_008490, TQ38_010885, fabG, TQ38_017225, TQ38_019125, TQ38_020305, TQ38_020575, TQ38_023395, TQ38_023930, TQ38_025815.
- (3R)-3-Hydroxyacyl-[acyl-carrier protein] <=> trans-2,3-Dehydroacyl-[acyl-carrier protein]. (3R)-3-Hydroxyacyl-[acyl-carrier protein] <=> trans-2,3-Dehydroacyl-[acyl-carrier protein] + H2O (R10208, EC 4.2.1.59). Catalysed by 3-hydroxyacyl-[acyl-carrier-protein] dehydratase: fabZ.
- UDP-N-acetylmuramoyl-L-alanine <=> UDP-N-acetylmuramoyl-L-alanyl-D-glutamate. ATP + UDP-N-acetylmuramoyl-L-alanine + D-Glutamate <=> ADP + Orthophosphate + UDP-N-acetylmuramoyl-L-alanyl-D-glutamate (R02783, EC 6.3.2.9). Catalysed by UDP-N-acetylmuramoylalanine--D-glutamate ligase: murD (TQ38_013865).
- UDP-N-acetylmuramoyl-L-alanyl-gamma-D-glutamyl-L-lysine <=> UDPMurNAc(oyl-L-Ala-D-gamma-Glu-L-Lys-D-Ala-D-Ala). ATP + UDP-N-acetylmuramoyl-L-alanyl-gamma-D-glutamyl-L-lysine + D-Alanyl-D-alanine <=> ADP + Orthophosphate + UDPMurNAc(oyl-L-Ala-D-gamma-Glu-L-Lys-D-Ala-D-Ala) (R04573, EC 6.3.2.10). Catalysed by UDP-N-acetylmuramoyl-tripeptide--D-alanyl-D-alanine ligase: TQ38_013875.
- UDPMurNAc(oyl-L-Ala-D-gamma-Glu-L-Lys-D-Ala-D-Ala) <=> MurAc(oyl-L-Ala-D-gamma-Glu-L-Lys-D-Ala-D-Ala)-diphospho-undecaprenol. UDPMurNAc(oyl-L-Ala-D-gamma-Glu-L-Lys-D-Ala-D-Ala) + di-trans,poly-cis-Undecaprenyl phosphate <=> UMP + MurAc(oyl-L-Ala-D-gamma-Glu-L-Lys-D-Ala-D-Ala)-diphospho-undecaprenol (R05629, EC 2.7.8.13). Catalysed by phospho-N-acetylmuramoyl-pentapeptide-transferase: TQ38_013870.
- MurAc(oyl-L-Ala-D-gamma-Glu-L-Lys-D-Ala-D-Ala)-diphospho-undecaprenol <=> Undecaprenyl-diphospho-N-acetylmuramoyl-(N-acetylglucosamine)-L-alanyl-gamma-D-glutamyl-L-lysyl-D-alanyl-D-alanine. MurAc(oyl-L-Ala-D-gamma-Glu-L-Lys-D-Ala-D-Ala)-diphospho-undecaprenol + UDP-N-acetyl-alpha-D-glucosamine <=> Undecaprenyl-diphospho-N-acetylmuramoyl-(N-acetylglucosamine)-L-alanyl-gamma-D-glutamyl-L-lysyl-D-alanyl-D-alanine + UDP (R05662, EC 2.4.1.227). Catalysed by UDP-N-acetylglucosamine--N-acetylmuramyl-(pentapeptide) pyrophosphoryl-undecaprenol N-acetylglucosamine transferase: murG.
- XTP <=> Xanthosine 5'-phosphate. XTP + H2O <=> Xanthosine 5'-phosphate + Diphosphate (R02720, EC 3.6.1.66). Catalysed by XTP/dITP diphosphohydrolase: TQ38_004745, rdgB.
- 5-Hydroxyindoleacetaldehyde <=> Serotonin. Serotonin + H2O + Oxygen <=> 5-Hydroxyindoleacetaldehyde + Ammonia + Hydrogen peroxide (R02908, EC 1.4.3.4). Catalysed by monoamine oxidase: TQ38_020790, TQ38_023440.
- Pantetheine <=> Pantetheine 4'-phosphate. ATP + Pantetheine <=> ADP + Pantetheine 4'-phosphate (R02971, EC 2.7.1.33). Catalysed by type III pantothenate kinase: TQ38_008285.
- UDP-N-acetylmuramoyl-L-alanine <=> UDP-N-acetylmuramate. ATP + UDP-N-acetylmuramate + L-Alanine <=> ADP + Orthophosphate + UDP-N-acetylmuramoyl-L-alanine (R03193, EC 6.3.2.8). Catalysed by UDP-N-acetylmuramate--alanine ligase: TQ38_011470, TQ38_013850.
- 4-Trimethylammoniobutanal <=> 4-Trimethylammoniobutanoate. 4-Trimethylammoniobutanal + NAD+ + H2O <=> 4-Trimethylammoniobutanoate + NADH + H+ (R03283, EC 1.2.1.3). Catalysed by aldehyde dehydrogenase (NAD+): TQ38_004985, TQ38_010770, TQ38_015265, TQ38_017455, TQ38_026640.
- 2-Carboxy-2,5-dihydro-5-oxofuran-2-acetate <=> 2-Oxo-2,3-dihydrofuran-5-acetate. 2-Carboxy-2,5-dihydro-5-oxofuran-2-acetate <=> 2-Oxo-2,3-dihydrofuran-5-acetate + CO2 (R03470, EC 4.1.1.44). Catalysed by 4-carboxymuconolactone decarboxylase: TQ38_004920, TQ38_005255, TQ38_015595, TQ38_023675.
- 3'-AMP <=> Adenosine. 3'-AMP + H2O <=> Adenosine + Orthophosphate (R01562, EC 3.1.3.6). Catalysed by 5'/3'-nucleotidase: TQ38_006145.
- 3'-UMP <=> Uridine. 3'-UMP + H2O <=> Uridine + Orthophosphate (R01877, EC 3.1.3.6). Catalysed by 5'/3'-nucleotidase: TQ38_006145.
- Carbamate <=> Carbamoyl phosphate. ATP + Carbamate <=> ADP + Carbamoyl phosphate (R01395, EC 6.3.5.5). Catalysed by carbamoyl-phosphate synthase large subunit: TQ38_010035; carbamoyl-phosphate synthase small subunit: TQ38_010045.
- D-Allose 6-phosphate <=> D-Allulose 6-phosphate (R09030, EC 5.3.1.6). Catalysed by ribose 5-phosphate isomerase B: rpiB.
- L-Selenocysteine <=> L-Alanine + Hydrogen selenide. L-Selenocysteine + Reduced acceptor <=> Hydrogen selenide + L-Alanine + Acceptor (R03599, EC 4.4.1.16). Catalysed by cysteine desulfurase / selenocysteine lyase: TQ38_000985.
- Linoleate <=> Phosphatidylcholine. Phosphatidylcholine + H2O <=> 1-Acyl-sn-glycero-3-phosphocholine + Linoleate (R07064, EC 3.1.1.4). Catalysed by phospholipase A1/A2: TQ38_017680.
- Aminoacetone <=> Methylglyoxal. Aminoacetone + H2O + Oxygen <=> Methylglyoxal + Ammonia + Hydrogen peroxide (R02529, EC 1.4.3.4). Catalysed by monoamine oxidase: TQ38_020790, TQ38_023440.
- Phylloquinone <=> Phylloquinol. Phylloquinone + NADH + H+ <=> Phylloquinol + NAD+ (R03816, EC 1.6.5.2). Catalysed by NAD(P)H dehydrogenase (quinone): TQ38_008980.
- Glutaminyl-tRNA <=> L-Glutamyl-tRNA(Gln). Glutaminyl-tRNA + L-Glutamate + Orthophosphate + ADP <=> L-Glutamyl-tRNA(Gln) + L-Glutamine + ATP + H2O (R03905, EC 6.3.5.7). Catalysed by aspartyl-tRNA(Asn)/glutamyl-tRNA(Gln) amidotransferase subunit A: gatA (TQ38_006435), TQ38_022320, TQ38_022490; aspartyl-tRNA(Asn)/glutamyl-tRNA(Gln) amidotransferase subunit B: gatB (TQ38_006440); aspartyl-tRNA(Asn)/glutamyl-tRNA(Gln) amidotransferase subunit C: TQ38_006430.
- 3'-CMP <=> Cytidine. 3'-CMP + H2O <=> Cytidine + Orthophosphate (R02370, EC 3.1.3.6). Catalysed by 5'/3'-nucleotidase: TQ38_006145.
- 3-Hydroxyisovaleryl-CoA <=> 3-Methylcrotonyl-CoA. 3-Hydroxyisovaleryl-CoA <=> 3-Methylcrotonyl-CoA + H2O (R04137, EC 4.2.1.17). Catalysed by enoyl-CoA hydratase: TQ38_006900.
- alpha-D-Galactosyl-(1->4)-beta-D-galactosyl-(1->4)-beta-D-glucosyl-(1<->1)-ceramide <=> Lactosylceramide. alpha-D-Galactosyl-(1->4)-beta-D-galactosyl-(1->4)-beta-D-glucosyl-(1<->1)-ceramide + H2O <=> D-Galactose + Lactosylceramide (R03618, EC 3.2.1.22). Catalysed by alpha-galactosidase: TQ38_024030, TQ38_026465.
- (2S,3S)-3-Hydroxy-2-methylbutanoyl-CoA <=> 2-Methylbut-2-enoyl-CoA. (2S,3S)-3-Hydroxy-2-methylbutanoyl-CoA <=> 2-Methylbut-2-enoyl-CoA + H2O (R04204, EC 4.2.1.17). Catalysed by enoyl-CoA hydratase: TQ38_006900.
- 2-Methylbut-2-enoyl-CoA <=> (S)-2-Methylbutanoyl-CoA. (S)-2-Methylbutanoyl-CoA + Acceptor <=> 2-Methylbut-2-enoyl-CoA + Reduced acceptor (R03172, EC 1.3.8.7). Catalysed by acyl-CoA dehydrogenase: TQ38_005865, TQ38_015250, TQ38_024500, TQ38_027030, TQ38_027370.
- 2-Hydroxy-2-hydropyrone-4,6-dicarboxylate <=> 2-Pyrone-4,6-dicarboxylate. 2-Hydroxy-2-hydropyrone-4,6-dicarboxylate + NAD+ <=> 2-Pyrone-4,6-dicarboxylate + NADH + H+ (R04278, EC 1.1.1.312). Catalysed by 2-hydroxy-4-carboxymuconate semialdehyde hemiacetal dehydrogenase: TQ38_025015, TQ38_028420.
- 2-Pyrone-4,6-dicarboxylate <=> (1E)-4-Oxobut-1-ene-1,2,4-tricarboxylate. 2-Pyrone-4,6-dicarboxylate + H2O <=> (1E)-4-Oxobut-1-ene-1,2,4-tricarboxylate (R04277, EC 3.1.1.57). Catalysed by 2-pyrone-4,6-dicarboxylate lactonase: TQ38_025055, TQ38_028380.
- (1E)-4-Oxobut-1-ene-1,2,4-tricarboxylate <=> (1E,3E)-4-Hydroxybuta-1,3-diene-1,2,4-tricarboxylate (R07839, EC 5.3.2.8). Catalysed by 4-oxalomesaconate tautomerase: TQ38_025050, TQ38_028385.
- 2-Hydroxy-2-hydropyrone-4,6-dicarboxylate <=> 2-Pyrone-4,6-dicarboxylate. 2-Hydroxy-2-hydropyrone-4,6-dicarboxylate + NADP+ <=> 2-Pyrone-4,6-dicarboxylate + NADPH + H+ (R04279, EC 1.1.1.312). Catalysed by 2-hydroxy-4-carboxymuconate semialdehyde hemiacetal dehydrogenase: TQ38_025015, TQ38_028420.
- 4-Hydroxyphenylethanol <=> 4-Hydroxyphenylacetaldehyde. 4-Hydroxyphenylethanol + NAD+ <=> 4-Hydroxyphenylacetaldehyde + NADH + H+ (R04304, EC 1.1.1.90). Catalysed by aryl-alcohol dehydrogenase: TQ38_024485.
- O-1-Alk-1-enyl-2-acyl-sn-glycero-3-phosphoethanolamine <=> 1-Alkenyl-2-acylglycerol. O-1-Alk-1-enyl-2-acyl-sn-glycero-3-phosphoethanolamine + H2O <=> 1-Alkenyl-2-acylglycerol + Ethanolamine phosphate (R07381, EC 3.1.4.3). Catalysed by phospholipase C: TQ38_021970, TQ38_022775.
- 4-Carboxy-4-hydroxy-2-oxoadipate <=> (1E)-4-Oxobut-1-ene-1,2,4-tricarboxylate. 4-Carboxy-4-hydroxy-2-oxoadipate <=> (1E)-4-Oxobut-1-ene-1,2,4-tricarboxylate + H2O (R04478, EC 4.2.1.83). Catalysed by 4-oxalmesaconate hydratase: TQ38_025030, TQ38_028405.
- Cortolone <=> Tetrahydrocortisone. Cortolone + NAD+ <=> Tetrahydrocortisone + NADH + H+ (R04831, EC 1.1.1.53). Catalysed by 3alpha(or 20beta)-hydroxysteroid dehydrogenase: TQ38_027450.
- Cortol <=> Urocortisol. Cortol + NAD+ <=> Urocortisol + NADH + H+ (R04834, EC 1.1.1.53). Catalysed by 3alpha(or 20beta)-hydroxysteroid dehydrogenase: TQ38_027450.
- Pregnanediol <=> Pregnanolone. Pregnanediol + NAD+ <=> Pregnanolone + NADH + H+ (R04847, EC 1.1.1.53). Catalysed by 3alpha(or 20beta)-hydroxysteroid dehydrogenase: TQ38_027450.
- 3-(3-Hydroxyphenyl)propanoic acid <=> 3-(2,3-Dihydroxyphenyl)propanoate. 3-(3-Hydroxyphenyl)propanoic acid + Oxygen + NADH + H+ <=> 3-(2,3-Dihydroxyphenyl)propanoate + H2O + NAD+ (R06786, EC 1.14.13.127). Catalysed by 3-(3-hydroxy-phenyl)propionate hydroxylase: TQ38_019325.
- Phenylpropanoate <=> cis-3-(Carboxy-ethyl)-3,5-cyclo-hexadiene-1,2-diol. Phenylpropanoate + Oxygen + NADH + H+ <=> cis-3-(Carboxy-ethyl)-3,5-cyclo-hexadiene-1,2-diol + NAD+ (R06782, EC 1.14.12.19). Catalysed by 3-phenylpropionate/trans-cinnamate dioxygenase ferredoxin reductase component: TQ38_016535.
- 5-Hydroxyindoleacetaldehyde <=> 5-Hydroxyindoleacetate. 5-Hydroxyindoleacetaldehyde + NAD+ + H2O <=> 5-Hydroxyindoleacetate + H+ + NADH (R04903, EC 1.2.1.3). Catalysed by aldehyde dehydrogenase (NAD+): TQ38_004985, TQ38_010770, TQ38_015265, TQ38_017455, TQ38_026640.
- 5-Hydroxykynurenamine <=> 4,6-Dihydroxyquinoline. 5-Hydroxykynurenamine + H2O + Oxygen <=> 4,6-Dihydroxyquinoline + Ammonia + Hydrogen peroxide + H2O (R04908, EC 1.4.3.4). Catalysed by monoamine oxidase: TQ38_020790, TQ38_023440.
- L-Selenocystathionine <=> Selenohomocysteine. L-Selenocystathionine + H2O <=> Selenohomocysteine + Ammonia + Pyruvate (R04941, EC 4.4.1.13). Catalysed by cysteine-S-conjugate beta-lyase: metC.
- Selenohomocysteine <=> L-Selenomethionine. Selenohomocysteine + 5-Methyltetrahydropteroyltri-L-glutamate <=> L-Selenomethionine + Tetrahydropteroyltri-L-glutamate (R09365, EC 2.1.1.13, 2.1.1.14). Catalysed by 5-methyltetrahydrofolate--homocysteine methyltransferase: TQ38_015690, metH; 5-methyltetrahydropteroyltriglutamate--homocysteine methyltransferase: TQ38_026840.
- L-Selenomethionine <=> Selenomethionyl-tRNA(Met). ATP + L-Selenomethionine + tRNA(Met) <=> AMP + Diphosphate + Selenomethionyl-tRNA(Met) (R04773, EC 6.1.1.10). Catalysed by methionyl-tRNA synthetase: TQ38_009410.
- Guanosine 3'-phosphate <=> Guanosine. Guanosine 3'-phosphate + H2O <=> Guanosine + Orthophosphate (R02148, EC 3.1.3.6). Catalysed by 5'/3'-nucleotidase: TQ38_006145.
- trans-3-Chloroacrylic acid <=> trans-3-Chloroallyl aldehyde. trans-3-Chloroallyl aldehyde + H2O <=> trans-3-Chloroacrylic acid + 2 H+ (R05237, EC 1.2.1.3). Catalysed by aldehyde dehydrogenase (NAD+): TQ38_004985, TQ38_010770, TQ38_015265, TQ38_017455, TQ38_026640.
- trans-3-Chloroallyl aldehyde <=> trans-3-Chloro-2-propene-1-ol. trans-3-Chloro-2-propene-1-ol + NAD+ <=> trans-3-Chloroallyl aldehyde + NADH + H+ (R05233, EC 1.1.1.1). Catalysed by S-(hydroxymethyl)glutathione dehydrogenase / alcohol dehydrogenase: TQ38_022165, TQ38_027160, TQ38_027850.
- cis-3-Chloroacrylic acid <=> cis-3-Chloroallyl aldehyde. cis-3-Chloroallyl aldehyde + H2O <=> cis-3-Chloroacrylic acid + 2 H+ (R05238, EC 1.2.1.3). Catalysed by aldehyde dehydrogenase (NAD+): TQ38_004985, TQ38_010770, TQ38_015265, TQ38_017455, TQ38_026640.
- cis-3-Chloroallyl aldehyde <=> cis-3-Chloro-2-propene-1-ol. cis-3-Chloro-2-propene-1-ol + NAD+ <=> cis-3-Chloroallyl aldehyde + NADH + H+ (R05234, EC 1.1.1.1). Catalysed by S-(hydroxymethyl)glutathione dehydrogenase / alcohol dehydrogenase: TQ38_022165, TQ38_027160, TQ38_027850.
- Chloroacetic acid <=> Chloroacetaldehyde. Chloroacetaldehyde + NAD+ + H2O <=> Chloroacetic acid + NADH + H+ (R05286, EC 1.2.1.3). Catalysed by aldehyde dehydrogenase (NAD+): TQ38_004985, TQ38_010770, TQ38_015265, TQ38_017455, TQ38_026640.
- Chloroacetic acid <=> Glycolate. Chloroacetic acid + H2O <=> Glycolate + Hydrochloric acid (R05287, EC 3.8.1.2). Catalysed by 2-haloacid dehalogenase: TQ38_005955, TQ38_017410.
- Fluorene <=> Fluoren-9-ol. Fluorene + Oxygen + NADH + H+ <=> Fluoren-9-ol + NAD+ + H2O (R05422, EC 1.14.12.12, 1.14.12.-). Catalysed by naphthalene 1,2-dioxygenase ferredoxin component: TQ38_019630.
- cis-2-Chloro-4-carboxymethylenebut-2-en-1,4-olide <=> 2-Chloromaleylacetate. cis-2-Chloro-4-carboxymethylenebut-2-en-1,4-olide + H2O <=> 2-Chloromaleylacetate (R05511, EC 3.1.1.45). Catalysed by carboxymethylenebutenolidase: TQ38_000600, TQ38_002875, TQ38_019655.
- Cobalt-precorrin 3 <=> Cobalt-precorrin 4. Cobalt-precorrin 3 + S-Adenosyl-L-methionine <=> Cobalt-precorrin 4 + S-Adenosyl-L-homocysteine (R05809, EC 2.1.1.131). Catalysed by precorrin-3B C17-methyltransferase / cobalt-factor III methyltransferase: cobJ.
- L-Allothreonine <=> Glycine. L-Allothreonine <=> Glycine + Acetaldehyde (R06171, EC 4.1.2.48). Catalysed by threonine aldolase: TQ38_016400.
- (R,R)-Tartaric acid <=> 2-Hydroxy-3-oxosuccinate. (R,R)-Tartaric acid + NAD+ <=> 2-Hydroxy-3-oxosuccinate + NADH + H+ (R06180, EC 1.1.1.93). Catalysed by tartrate dehydrogenase/decarboxylase / D-malate dehydrogenase: TQ38_017470.
- 4'-Hydroxyacetophenone <=> 4-Hydroxyphenyl acetate. 4'-Hydroxyacetophenone + NADPH + H+ + Oxygen <=> 4-Hydroxyphenyl acetate + NADP+ + H2O (R06892, EC 1.14.13.84). Catalysed by 4-hydroxyacetophenone monooxygenase: TQ38_027485, TQ38_027690.
- 1-(1-Alkenyl)-sn-glycero-3-phosphoethanolamine <=> O-1-Alk-1-enyl-2-acyl-sn-glycero-3-phosphoethanolamine. O-1-Alk-1-enyl-2-acyl-sn-glycero-3-phosphoethanolamine + H2O <=> 1-(1-Alkenyl)-sn-glycero-3-phosphoethanolamine + Carboxylate (R07379, EC 3.1.1.4). Catalysed by phospholipase A1/A2: TQ38_017680.
- Anthracene <=> Anthracene-cis-1,2-dihydrodiol. Anthracene + Oxygen + NADH + H+ <=> Anthracene-cis-1,2-dihydrodiol + NAD+ (R07704, EC 1.14.12.12). Catalysed by naphthalene 1,2-dioxygenase ferredoxin component: TQ38_019630.
- 4-Fluoromuconolactone <=> 2-Maleylacetate. 4-Fluoromuconolactone + H2O <=> 2-Maleylacetate + Hydrofluoric acid (R08121, EC 3.1.1.45). Catalysed by carboxymethylenebutenolidase: TQ38_000600, TQ38_002875, TQ38_019655.
- Linamarin <=> Acetone cyanohydrin. Linamarin + H2O <=> Acetone cyanohydrin + beta-D-Glucose (R10040, EC 3.2.1.21). Catalysed by beta-glucosidase: TQ38_004460, TQ38_018920, TQ38_020705, TQ38_022330, TQ38_023240, TQ38_023710, TQ38_023720, TQ38_026350, TQ38_027665, TQ38_028480, TQ38_028510; beta-glucosidase: TQ38_019290, TQ38_028655.
- 2-Dehydro-3-deoxy-L-fuconate <=> 2,4-Diketo-3-deoxy-L-fuconate. 2-Dehydro-3-deoxy-L-fuconate + NAD+ <=> 2,4-Diketo-3-deoxy-L-fuconate + NADH + H+ (R10690, EC 1.1.1.434). Catalysed by 2-dehydro-3-deoxy-L-fuconate 4-dehydrogenase: TQ38_019185.
- (S)-2-Aminobutanoate <=> 2-Oxobutanoate. (S)-2-Aminobutanoate + 2-Oxoglutarate <=> 2-Oxobutanoate + L-Glutamate (R10991, EC 2.6.1.42). Catalysed by branched-chain amino acid aminotransferase: TQ38_011925, TQ38_020040.
- (S)-2-Aminobutanoate <=> gamma-L-Glutamyl-L-2-aminobutyrate. ATP + L-Glutamate + (S)-2-Aminobutanoate <=> ADP + Orthophosphate + gamma-L-Glutamyl-L-2-aminobutyrate (R10993, EC 6.3.2.2). Catalysed by glutamate---cysteine ligase: TQ38_014935.
- gamma-L-Glutamyl-L-2-aminobutyrate <=> Ophthalmate. ATP + gamma-L-Glutamyl-L-2-aminobutyrate + Glycine <=> ADP + Orthophosphate + Ophthalmate (R10994, EC 6.3.2.3). Catalysed by glutathione synthase: TQ38_009725.
- Oxamate <=> Oxalate. Oxamate + H2O <=> Oxalate + Ammonia (R11617, EC 3.5.1.126). Catalysed by oxamate amidohydrolase: TQ38_012790.
- Acyl-[acyl-carrier protein] <=> Acyl phosphate. Acyl-[acyl-carrier protein] + Orthophosphate <=> Acyl phosphate + Acyl-carrier protein (R12240, EC 2.3.1.274). Catalysed by phosphate acyltransferase: TQ38_008055.
- Daidzin <=> Daidzein. Daidzin + H2O <=> Daidzein + beta-D-Glucose (R13051, EC 3.2.1.21). Catalysed by beta-glucosidase: TQ38_004460, TQ38_018920, TQ38_020705, TQ38_022330, TQ38_023240, TQ38_023710, TQ38_023720, TQ38_026350, TQ38_027665, TQ38_028480, TQ38_028510; beta-glucosidase: TQ38_019290, TQ38_028655.
- 2-Aminoethylphosphonate <=> Phosphonoacetaldehyde. 2-Aminoethylphosphonate + Oxygen + H2O <=> Phosphonoacetaldehyde + Ammonia + Hydrogen peroxide (R13389, EC 1.5.3.27). Catalysed by 2-(methylaminoethyl)phosphonate oxidase: TQ38_022755.
- Acyl-[acyl-carrier protein] + Malonyl-[acyl-carrier protein] <=> 3-Oxoacyl-[acyl-carrier protein] + CO2 + Acyl-carrier protein (R02768, EC 2.3.1.179). Catalysed by 3-oxoacyl-[acyl-carrier-protein] synthase II: fabF.

[Other genes on the map]
- ccoN (TQ38_000075): cytochrome-c oxidase, cbb3-type subunit I [K00404; EC 7.1.1.9]
- ccoO (TQ38_000070): cytochrome-c oxidase, cbb3-type subunit II [K00405]
- ccoP (TQ38_000060): cytochrome-c oxidase, cbb3-type subunit III [K00406]
- TQ38_000065: cytochrome c oxidase cbb3-type subunit IV [K00407]
- petA (TQ38_016375): ubiquinol-cytochrome c reductase iron-sulfur subunit [K00411; EC 7.1.1.8]
- TQ38_016370: ubiquinol-cytochrome c reductase cytochrome b subunit [K00412]
- TQ38_016365: ubiquinol-cytochrome c reductase cytochrome c1 subunit [K00413]
- TQ38_027200: steroid delta-isomerase [K01822; EC 5.3.3.1]
- TQ38_027400: steroid delta-isomerase [K01822; EC 5.3.3.1]
- TQ38_012290: F-type H+-transporting ATPase subunit a [K02108]
- TQ38_012275: F-type H+-transporting ATPase subunit b [K02109]
- TQ38_012280: F-type H+-transporting ATPase subunit b [K02109]
- TQ38_012285: F-type H+-transporting ATPase subunit c [K02110]
- TQ38_007965: F0F1 ATP synthase subunit alpha [K02111; EC 7.1.2.2, 7.2.2.1]
- atpD (TQ38_007955): F0F1 ATP synthase subunit beta [K02112; EC 7.1.2.2, 7.2.2.1]
- TQ38_007970: F-type H+-transporting ATPase subunit delta [K02113]
- TQ38_007950: F-type H+-transporting ATPase subunit epsilon [K02114]
- TQ38_007960: F-type H+-transporting ATPase subunit gamma [K02115]
- TQ38_015095: cytochrome c oxidase assembly protein subunit 11 [K02258]
- ctaD (TQ38_015105): cytochrome c oxidase subunit I [K02274; EC 7.1.1.9]
- coxB (TQ38_005205): cytochrome c oxidase subunit II [K02275; EC 7.1.1.9]
- coxB (TQ38_015110): cytochrome c oxidase subunit II [K02275; EC 7.1.1.9]
- TQ38_015090: cytochrome c oxidase subunit 3 [K02276; EC 7.1.1.9]
- cyoC (TQ38_000115): cytochrome o ubiquinol oxidase subunit III [K02299]
- cyoD (TQ38_000110): cytochrome o ubiquinol oxidase subunit IV [K02300]
- TQ38_013885: penicillin-binding protein 2 [K03587; EC 3.4.16.4]
- TQ38_006270: monofunctional biosynthetic peptidoglycan transglycosylase [K03814; EC 2.4.99.28]
- TQ38_017780: NAD(P)/FAD-dependent oxidoreductase [K03885; EC 1.6.5.9]
- TQ38_025005: FAD-dependent oxidoreductase [K03885; EC 1.6.5.9]
- TQ38_003505: PBP1A family penicillin-binding protein [K05366; EC 2.4.99.28, 3.4.16.4]
- TQ38_010870: penicillin-binding protein [K05366; EC 2.4.99.28, 3.4.16.4]
- TQ38_022055: penicillin-binding protein [K05366; EC 2.4.99.28, 3.4.16.4]
- TQ38_009395: D-alanyl-D-alanine carboxypeptidase [K07258; EC 3.4.16.4]
- TQ38_001635: cytochrome c [K08738]
- TQ38_001775: cytochrome c [K08738]
- TQ38_011990: cytochrome c [K08738]
- TQ38_019605: cytochrome c [K08738]
- TQ38_023255: cytochrome c [K08738]
- ctaD (TQ38_005200): cytochrome c oxidase subunit I [K15408; EC 7.1.1.9]
- TQ38_017330: alpha-glucosidase [K15922; EC 3.2.1.199]
- TQ38_017345: alkanesulfonate monooxygenase [K26058; EC 1.14.14.181]
- TQ38_019115: L-rhamnose mutarotase [K29028; EC 5.1.3.29]

[Modules complete in this genome]
- Valine/isoleucine biosynthesis, pyruvate => valine / 2-oxobutanoate => isoleucine (M00019)
- Serine biosynthesis, glycerate-3P => serine (M00020)
- Cysteine biosynthesis, serine => cysteine (M00021)
- Shikimate pathway, phosphoenolpyruvate + erythrose-4P => chorismate (M00022)
- Tryptophan biosynthesis, chorismate => tryptophan (M00023)
- Phenylalanine biosynthesis, chorismate => phenylpyruvate => phenylalanine (M00024)
- Histidine biosynthesis, PRPP => histidine (M00026)
- Ornithine biosynthesis, glutamate => ornithine (M00028)
- De novo purine biosynthesis, PRPP + glutamine => IMP (M00048)
- Adenine ribonucleotide biosynthesis, IMP => ADP,ATP (M00049)
- Guanine ribonucleotide biosynthesis, IMP => GDP,GTP (M00050)
- Pyrimidine ribonucleotide biosynthesis, UMP => UDP/UTP,CDP/CTP (M00052)
- Cytochrome c oxidase, cbb3-type (M00156)
- Ectoine biosynthesis, aspartate => ectoine (M00033)
- Deoxyribonucleotide biosynthesis, ADP/GDP/CDP/UDP => dATP/dGTP/dCTP/dUTP (M00053)
- Tyrosine biosynthesis, chorismate => arogenate => tyrosine (M00040)
- beta-Oxidation, acyl-CoA synthesis (M00086)
- Glucuronate degradation, glucuronate => pyruvate + glyceraldehyde-3P (M00061)
- NADH:quinone oxidoreductase, prokaryotes (M00144)
- Succinate dehydrogenase, prokaryotes (M00149)
- Citrate cycle, first carbon oxidation, oxaloacetate => 2-oxoglutarate (M00010)
- Citrate cycle, second carbon oxidation, 2-oxoglutarate => oxaloacetate (M00011)
- Glyoxylate cycle (M00012)
- Glycolysis, core module involving three-carbon compounds (M00002)
- Gluconeogenesis, oxaloacetate => fructose-6P (M00003)
- PRPP biosynthesis, ribose-5P => PRPP (M00005)
- NAD biosynthesis, aspartate => quinolinate => NAD (M00115)
- Glutathione biosynthesis, glutamate => glutathione (M00118)
- Pentose phosphate pathway, non-oxidative phase, fructose-6P => ribose-5P (M00007)
- Entner-Doudoroff pathway, glucose-6P => glyceraldehyde-3P + pyruvate (M00008)
- Citrate cycle (TCA cycle, Krebs cycle) (M00009)
- Proline biosynthesis, glutamate => proline (M00015)
- Lysine biosynthesis, succinyl-DAP pathway, aspartate => lysine (M00016)
- Threonine biosynthesis, aspartate => homoserine => threonine (M00018)
- Coenzyme A biosynthesis, pantothenate => CoA (M00120)
- Cobalamin biosynthesis, cobyrinate a,c-diamide => cobalamin (M00122)
- Biotin biosynthesis, pimeloyl-ACP/CoA => biotin (M00123)
- Lycopene biosynthesis, geranylgeranyl-PP => lycopene (M00097)
- Propanoyl-CoA metabolism, propanoyl-CoA => succinyl-CoA (M00741)
- Assimilatory sulfate reduction, sulfate => H2S (M00176)
- Cytochrome bc1 complex respiratory unit (M00151)
- Cytochrome c oxidase, prokaryotes (M00155)
- UDP-Glc biosynthesis, Glc => UDP-Glc (M00549)
- Galactonate degradation, De Ley-Doudoroff pathway, galactonate => glycerate-3P (M00552)
- Glycine cleavage system (M00621)
- Cytochrome o ubiquinol oxidase (M00417)
- Trehalose biosynthesis, D-glucose-1P => trehalose (M00565)
- Isoleucine biosynthesis, threonine => 2-oxobutanoate => isoleucine (M00570)
- Pimeloyl-ACP biosynthesis, BioC-BioH pathway, malonyl-ACP => pimeloyl-ACP (M00572)
- F-type ATPase, prokaryotes and chloroplasts (M00157)
- Leucine biosynthesis, 2-oxoisovalerate => 2-oxoisocaproate (M00432)
- Fatty acid biosynthesis, initiation (M00082)
- Fatty acid biosynthesis, elongation (M00083)
- CAM (Crassulacean acid metabolism), dark (M00168)
- Pyruvate oxidation, pyruvate => acetyl-CoA (M00307)
- beta-Oxidation (M00087)
- Phosphatidylethanolamine (PE) biosynthesis, PA => PS => PE (M00093)
- CAM (Crassulacean acid metabolism), light (M00169)
- Arginine biosynthesis, ornithine => arginine (M00844)
- Glycogen degradation, glycogen => glucose-6P (M00855)
- dTDP-L-Rha biosynthesis, Glc-1P => dTDP-L-Rha (M00793)
- Glycogen biosynthesis, glucose-1P => glycogen/starch (M00854)
- Lipoic acid biosynthesis, plants and bacteria, octanoyl-ACP => dihydrolipoyl-E2/H (M00881)
- Molybdenum cofactor biosynthesis, GTP => molybdenum cofactor (M00880)
- Pyrimidine deoxyribonucleotide biosynthesis, UDP => dTTP (M00938)
- Proline degradation, proline => glutamate (M00970)
- Guanine ribonucleotide degradation, GMP => Urate (M00959)
- Cobalamin biosynthesis, aerobic, uroporphyrinogen III => precorrin 2 => cobyrinate a,c-diamide (M00925)
- UDP-GlcNAc biosynthesis, prokaryotes, Fru-6P => UDP-GlcNAc (M00909)
- Adenine ribonucleotide degradation, AMP => Urate (M00958)
- UDP-MurNAc biosynthesis, Fru-6P => UDP-MurNAc (M00995)
- GDP-L-Fuc biosynthesis, GDP-Man => GDP-L-Fuc (M01016)
- UDP-GlcA/GalA biosynthesis, UDP-Glc => UDP-GlcA => UDP-GalA (M00999)
- UDP-ManNAcA biosynthesis, UDP-GlcNAc => UDP-ManNAcA (M01014)
- Zeaxanthin biosynthesis, lycopene => beta-carotene => zeaxanthin (M01045)
- Methylcitrate cycle (M00982)
- GDP-Man biosynthesis, Fru-6P => GDP-Man (M01000)

[Related pathways]
- Glycolysis / Gluconeogenesis; Citrate cycle (TCA cycle); Pentose phosphate pathway; Pentose and glucuronate interconversions; Fructose and mannose metabolism; Galactose metabolism; Ascorbate and aldarate metabolism; Fatty acid biosynthesis; Fatty acid degradation; Mycolic acid biosynthesis; Steroid biosynthesis; Ubiquinone and other terpenoid-quinone biosynthesis; Oxidative phosphorylation; Arginine biosynthesis; Purine metabolism; Pyrimidine metabolism; Alanine, aspartate and glutamate metabolism; Tetracycline biosynthesis; Glycine, serine and threonine metabolism; Monobactam biosynthesis; Cysteine and methionine metabolism; Valine, leucine and isoleucine degradation; Valine, leucine and isoleucine biosynthesis; Lysine biosynthesis; Lysine degradation; Arginine and proline metabolism; Carbapenem biosynthesis; Histidine metabolism; Tyrosine metabolism; Phenylalanine metabolism; Chlorocyclohexane and chlorobenzene degradation; Benzoate degradation; Fluorobenzoate degradation; Tryptophan metabolism; Phenylalanine, tyrosine and tryptophan biosynthesis; Novobiocin biosynthesis; beta-Alanine metabolism; Taurine and hypotaurine metabolism; Phosphonate and phosphinate metabolism; Selenocompound metabolism; Cyanoamino acid metabolism; D-Amino acid metabolism; Glutathione metabolism; Starch and sucrose metabolism; Other glycan degradation; Other types of O-glycan biosynthesis; Mannose type O-glycan biosynthesis; Amino sugar and nucleotide sugar metabolism; Streptomycin biosynthesis; Polyketide sugar unit biosynthesis; Acarbose and validamycin biosynthesis; Biosynthesis of various nucleotide sugars; Exopolysaccharide biosynthesis; Peptidoglycan biosynthesis; Teichoic acid biosynthesis; Glycerolipid metabolism; Inositol phosphate metabolism; Glycerophospholipid metabolism; Ether lipid metabolism; Sulfoquinovose metabolism; alpha-Linolenic acid metabolism; Sphingolipid metabolism; Pyruvate metabolism; Dioxin degradation; Xylene degradation; Toluene degradation; Polycyclic aromatic hydrocarbon degradation; Chloroalkane and chloroalkene degradation; Naphthalene degradation; Aminobenzoate degradation; Glyoxylate and dicarboxylate metabolism; Nitrotoluene degradation; Propanoate metabolism; Ethylbenzene degradation; Styrene degradation; Butanoate metabolism; C5-Branched dibasic acid metabolism; One carbon pool by folate; Methane metabolism; Carbon fixation by Calvin cycle; Other carbon fixation pathways; Thiamine metabolism; Riboflavin metabolism; Vitamin B6 metabolism; Nicotinate and nicotinamide metabolism; Pantothenate and CoA biosynthesis; Biotin metabolism; Lipoic acid metabolism; Folate biosynthesis; Atrazine degradation; Porphyrin metabolism; Terpenoid backbone biosynthesis; Carotenoid biosynthesis; Pinene, camphor and geraniol degradation; Nitrogen metabolism; Sulfur metabolism; Caprolactam degradation; Degradation of flavonoids; Steroid degradation; Biosynthesis of various plant secondary metabolites; Biosynthesis of unsaturated fatty acids; Biosynthesis of vancomycin group antibiotics; Biosynthesis of type II polyketide products
